Pyruvate metabolism in Staphylococcus aureus subsp aureus HO 5096 0412
Subsystem of AGORA2 Staphylococcus aureus subsp aureus HO 5096 0412, a genome-scale metabolic model of Staphylococcus aureus subsp aureus HO 5096 0412, version 2.01. It holds 22 reactions and 27 genes.

reaction | equation | compartment | EC | gene rule | PMID
aldehyde dehydrogenase (aminoacetaldehyde, nad[c]) | Aminoacetaldehyde + H2O + NAD+ <-> Glycine + 2 H+ + NADH | cytosol | 1.2.1.3 | SAEMRSA15_RS11180 or SAEMRSA15_RS10105 | -
acetoin dehydrogenase | (R)-Acetoin + NAD+ -> Diacetyl + H+ + NADH | cytosol | 1.1.1.5 | SAEMRSA15_RS00495 | -
2-Oxogluterate synthase | CO2 + NADH + Succinyl-CoA -> 2-Oxoglutarate + CoA + NAD+ | cytosol | 1.2.4.2, 1.8.1.4, 2.3.1.61 | SAEMRSA15_RS06870 or SAEMRSA15_RS06865 | -
alcohol dehydrogenase (glycerol) | D-Glyceraldehyde + H+ + NADH <-> Glycerol + NAD+ | cytosol | 1.1.1.1 | SAEMRSA15_RS14270 or SAEMRSA15_RS00605 or SAEMRSA15_RS02910 | -
Dihydroxyacetone phosphotransferase | glycerone + Phosphoenolpyruvate -> Dihydroxyacetone phosphate + Pyruvate | cytosol | 2.7.1.121 | SAEMRSA15_RS03140 or SAEMRSA15_RS03140 or SAEMRSA15_RS03135 or SAEMRSA15_RS03130 | -
D-Lactate Dehydrogenase | D-lactate + NAD+ <-> H+ + NADH + Pyruvate | cytosol | 1.1.1.28 | SAEMRSA15_RS13345 or SAEMRSA15_RS13555 | -
pyruvate formate lyase | CoA + Pyruvate -> Acetyl-CoA + Formate | cytosol | 2.3.1.54 | SAEMRSA15_RS00965 or SAEMRSA15_RS00970 | -
acetaldehyde dehydrogenase (acetylating) | Acetaldehyde + CoA + NAD+ <-> Acetyl-CoA + H+ + NADH | cytosol | 1.2.1.10 | SAEMRSA15_RS00605 | -
Acetyl-CoA:carbon-dioxide ligase (ADP-forming) | Acetyl-CoA + Carboxybiotin-carboxyl-carrier protein -> Holocarboxylase (biotin covalent bound to Lys residue of apoC) + Malonyl-CoA | cytosol | 6.4.1.2 | SAEMRSA15_RS08695 and SAEMRSA15_RS08700 | -
phosphotransacetylase | Acetyl-CoA + phosphate <-> Acetyl phosphate + CoA | cytosol | 2.3.1.8 | SAEMRSA15_RS02820 | -
acetate kinase | Acetate + ATP <-> Acetyl phosphate + ADP | cytosol | 2.7.2.1 | SAEMRSA15_RS08755 | -
acylphosphatase (2) | Acetyl phosphate + H2O -> Acetate + H+ + phosphate | cytosol | 3.6.1.7 | SAEMRSA15_RS06825 | -
pyruvate oxidase | H2O + Pyruvate + Ubiquinone-8 -> Acetate + CO2 + Ubiquinol-8 | cytosol | 1.2.2.2 | SAEMRSA15_RS13450 or SAEMRSA15_RS13450 | -
pyruvate decarboxylase | H+ + Pyruvate -> Acetaldehyde + CO2 | cytosol | 4.1.1.1 | SAEMRSA15_RS00805 | -
Hydroxyacylglutathione Hydrolase | H2O + (R)-S-lactoylglutathionate(1-) -> Reduced glutathione + H+ + D-lactate | cytosol | 3.1.2.6 | SAEMRSA15_RS07940 | -
D-Lactate dehydrogenase irreversible | 2 Ferricytochrome c + D-lactate -> 2 Ferrocytochrome C + 2 H+ + Pyruvate | cytosol | 1.1.2.4, 1.1.2.5 | SAEMRSA15_RS13555 or SAEMRSA15_RS13345 | -
D-lactate dehydrogenase | D-lactate + Ubiquinone-8 -> Pyruvate + Ubiquinol-8 | cytosol | 1.1.2.4 | SAEMRSA15_RS13345 or SAEMRSA15_RS13555 | -
Lactaldehyde Dehydrogenase | H2O + (S)-lactaldehyde + NAD+ -> 2 H+ + L-lactate + NADH | cytosol | 1.2.1.22 | SAEMRSA15_RS00705 | -
L-Lactate dehydrogenase, irreversible | 2 Ferricytochrome c + L-lactate -> 2 Ferrocytochrome C + 2 H+ + Pyruvate | cytosol | - | SAEMRSA15_RS01065 or SAEMRSA15_RS13785 | -
L-Lactate dehydrogenase (ubiquinone) | L-lactate + Ubiquinone-8 -> Pyruvate + Ubiquinol-8 | cytosol | 1.1.2.3 | SAEMRSA15_RS13785 or SAEMRSA15_RS01065 | -
L-Lactate dehydrogenase (menaquinone) | L-lactate + Menaquinone 8 -> Menaquinol 8 + Pyruvate | cytosol | 1.1.2.3 | SAEMRSA15_RS01065 or SAEMRSA15_RS13785 | -
Malic Enzyme (NADP) | L-malate + NADP+ -> CO2 + NADPH + Pyruvate | cytosol | 1.1.1.40 | SAEMRSA15_RS08705 | -

Genes: SAEMRSA15_RS11180, SAEMRSA15_RS10105, SAEMRSA15_RS00605, SAEMRSA15_RS08695, SAEMRSA15_RS08700, SAEMRSA15_RS08755, SAEMRSA15_RS00495, SAEMRSA15_RS06825, SAEMRSA15_RS06870, SAEMRSA15_RS06865, SAEMRSA15_RS14270, SAEMRSA15_RS02910, SAEMRSA15_RS03140, SAEMRSA15_RS03135, SAEMRSA15_RS03130, SAEMRSA15_RS13555, SAEMRSA15_RS13345, SAEMRSA15_RS07940, SAEMRSA15_RS00705, SAEMRSA15_RS01065, SAEMRSA15_RS13785, SAEMRSA15_RS08705, SAEMRSA15_RS00965, SAEMRSA15_RS00970, SAEMRSA15_RS13450, SAEMRSA15_RS02820, SAEMRSA15_RS00805